One subsystem of GCF_001423465 (apachecolab/GEM-Generation-Pipeline), a genome-scale metabolic model of an organism or community that the file does not name: 8 reactions and 8 genes.
The model file names no subsystems; reactions are grouped by the subsystem or pathway that their identifiers have in BiGG, VMH, KEGG or MetaCyc, so a group may be only a fragment of its pathway.

1. 4 hydroxybenzoate NADPHoxygen oxidoreductase  3 hydroxylating, EC 1.14.13.2, 1.14.13.33
   4-Hydroxybenzoate + H+ + NADPH + O2 -> 3,4-Dihydroxybenzoate + H2O + NADP+  (cytosol)
   Genes: WP_056843702.1

2. Protocatechuate 3 4 dioxygenase, EC 1.13.11.3
   3,4-Dihydroxybenzoate + O2 -> Cis,cis-Butadiene-1,2,4-tricarboxylate + 2 H+  (cytosol)
   Genes: WP_056844046.1 and WP_056844047.1

3. 3 carboxy cis cis muconate cycloisomerase, EC 5.5.1.2
   Cis,cis-Butadiene-1,2,4-tricarboxylate + H+ -> 4-Carboxymuconolactone  (cytosol)
   Genes: WP_056845095.1

4. 4-CARBOXYMUCONOLACTONE-DECARBOXYLASE-RXN, EC 4.1.1.44
   4-Carboxymuconolactone + H+ -> 5-Oxo-4,5-dihydrofuran-2-acetate + CO2  (cytosol)
   Genes: WP_049860678.1

5. 3-oxoadipate enol-lactone hydrolase, EC 3.1.1.24
   5-Oxo-4,5-dihydrofuran-2-acetate + H2O -> 3-Oxoadipate + H+  (cytosol)
   Genes: WP_056842465.1 or WP_056845165.1

6. 3-oxoadipate CoA-transferase, EC 2.8.3.6
   3-Oxoadipate + Succinyl-CoA -> 3-Oxoadipyl-CoA + Succinate  (cytosol)

7. Dehydroshikimate dehydratase, EC 4.2.1.118
   3-Dehydroshikimate -> 3,4-Dihydroxybenzoate + H2O  (cytosol)
   Genes: WP_056844052.1

8. Vanillateoxygen oxidoreductase  demethylating, EC 1.14.13.82
   H+ + NADH + O2 + Vanillate -> 3,4-Dihydroxybenzoate + Formaldehyde + H2O + NAD+  (cytosol)

Subsystem: Aromatic Compounds Degradation, B Ketoadipate pathway